One subsystem of AGORA 1.03 Salmonella enterica enterica sv Typhimurium LT2, a genome-scale metabolic model of Salmonella enterica enterica sv Typhimurium LT2: 6 reactions and 13 genes.

1. Oxaloacetate Decarboxylase, EC 1.1.1.38, 1.1.1.40, 4.1.1.3
   H+ + Oxaloacetate -> CO2 + pyruvate  (cytosol)
   Genes: (99287.1.peg.3237 and 99287.1.peg.3238 and 99287.1.peg.3239) or (99287.1.peg.55 and 99287.1.peg.56 and 99287.1.peg.57) or (99287.1.peg.734 and 99287.1.peg.735)

2. Propanoate:CoA ligase (AMP-forming) irreversible
   ATP + H+ + propionate -> Propinol adenylate + Diphosphate  (cytosol)
   Genes: 99287.1.peg.4113

3. Propinol Adenylate:Coa Ligase (AMP-Forming) Ec:6.2.1.17 Ec:6.2.1.1
   Propinol adenylate + CoA <-> AMP + H+ + Propanoyl-CoA  (cytosol)
   Genes: 99287.1.peg.4113

4. ATP:(R)-Glycerate 3-Phosphotransferase Ec:2.7.1.31
   ATP + D-glycerate -> 3-Phospho-D-glycerate + ADP + H+  (cytosol)
   Genes: 99287.1.peg.2856 or 99287.1.peg.3136 or 99287.1.peg.510

5. Isocitrate:NADP+ Oxidoreductase (Decarboxylating) Ec:1.1.1.42
   Isocitrate + NADP+ <-> oxalatosuccinate(3-) + H+ + NADPH  (cytosol)
   Genes: 99287.1.peg.1199

6. Oxalosuccinate:NADP+ Oxidoreductase (Decarboxylating) Ec:1.1.1.42
   oxalatosuccinate(3-) + H+ -> 2-Oxoglutarate + CO2  (cytosol)
   Genes: 99287.1.peg.1199

Genes: 99287.1.peg.3237, 99287.1.peg.3238, 99287.1.peg.3239, 99287.1.peg.55, 99287.1.peg.56, 99287.1.peg.57, 99287.1.peg.734, 99287.1.peg.735, 99287.1.peg.1199, 99287.1.peg.4113, 99287.1.peg.2856, 99287.1.peg.3136, 99287.1.peg.510

Subsystem: Unassigned